Clostridium_tyrobutyricum_UC7086_SEED_model (marcelo-nd/bacarena_DF): Reactions with no subsystem (part 1 of 3)
Organism: Clostridium tyrobutyricum UC7086
327 reactions and 236 genes.

- 24 UDP-glucose + Palmitoyllipoteichoic acid (n=24), linked, unsubstituted ⇌ 24 UDP + Palmitoyllipoteichoic acid (n=24), linked, glucose substituted in the cytosol_0. palmitoyl-lipoteichoic acid synthesis (n=24), linked, glucose substituted (EC 2.4.1.52), encoded by fig|1212547.3.peg.2472.
- ATP + CoA + fa6 → PPi + AMP + fa6coa in the cytosol_0. FACOAL160(ISO) (EC 6.2.1.3), encoded by fig|1212547.3.peg.56.
- CoA + 2 H+ + 14-methyl-pentadecanoyl-ACP ⇌ fa6coa + ACP in the cytosol_0. 14-methyl-pentadecanoyl-ACP:[acyl-carrier-protein] transferase (EC 2.3.1.0), encoded by fig|1212547.3.peg.1033.
- CoA + Myristoyl-ACP ⇌ Myristoyl-CoA + ACP in the cytosol_0. Acyl carrier protein acetyltransferase, encoded by fig|1212547.3.peg.1033.
- CoA + H+ + Octodecanoyl-ACP ⇌ strcoa + ACP in the cytosol_0. stearyl-ACP:[acyl-carrier-protein] transferase (EC 2.3.1.3), encoded by fig|1212547.3.peg.1033.
- CoA + 2 H+ + 13-methyl-tetra-decanoyl-ACP ⇌ fa3coa + ACP in the cytosol_0. 13-methyl-tetra-decanoyl-ACP:[acyl-carrier-protein] transferase (EC 2.3.1.0), encoded by fig|1212547.3.peg.1033.
- 2-Methylbutyryl-CoA + ACP ⇌ CoA + H+ + 2-methylbutyryl-ACP in the cytosol_0. 2-methylbutanoyl-CoA:[acyl-carrier-protein] transferase (EC 2.3.1.0), encoded by fig|1212547.3.peg.1033.
- Malonyl-acyl-carrierprotein- + 2-methylbutyryl-ACP → CO2 + ACP + 4-methyl-3-oxo-hexanoyl-ACP in the cytosol_0. 4-methyl-3-oxo-hexanoyl-ACP:malonyl-[acyl-carrier-protein] C-acyltransferase (decarboxylating) (EC 2.3.1.0), encoded by fig|1212547.3.peg.1035 and (fig|1212547.3.peg.1775 or fig|1212547.3.peg.1031).
- Isobutyryl-CoA + ACP ⇌ CoA + H+ + isobutyryl-ACP in the cytosol_0. 2-methylpropionyl-CoA:[acyl-carrier-protein] transferase (EC 2.3.1.0), encoded by fig|1212547.3.peg.1033.
- Malonyl-acyl-carrierprotein- + isobutyryl-ACP → CO2 + ACP + 4-methyl-3-oxo-pentanoyl-ACP in the cytosol_0. 2-methylpropionyl-ACP:malonyl-[acyl-carrier-protein] C-acyltransferase (decarboxylating) (EC 2.3.1.0), encoded by fig|1212547.3.peg.1035 and (fig|1212547.3.peg.1031 or fig|1212547.3.peg.1775).
- CoA + 2 H+ + 14-methyl-hexa-decanoyl-ACP ⇌ fa12coa + ACP in the cytosol_0. 14-methyl-hexa-decanoyl-ACP:[acyl-carrier-protein] transferase (EC 2.3.1.0), encoded by fig|1212547.3.peg.1033.
- fa12coa + 1-anteisoheptadecanoyl-sn-glycerol 3-phosphate → CoA + 1,2-dianteisoheptadecanoyl-sn-glycerol 3-phosphate + H+ in the cytosol_0. anteisoheptadecanoyl-1-acylglycerol-3-phosphate O-acyltransferase (EC 2.3.1.51), encoded by unknown gene.
- ATP + 1,2-Dianteisoheptadecanoyl-sn-glycerol ⇌ ADP + 1,2-dianteisoheptadecanoyl-sn-glycerol 3-phosphate in the cytosol_0. anteisoheptadecanoyl-Diacylglycerol kinase (EC 2.7.1.107), encoded by fig|1212547.3.peg.886.
- CTP + 1,2-dianteisoheptadecanoyl-sn-glycerol 3-phosphate ⇌ PPi + H+ + CDP-1,2-dianteisoheptadecanoylglycerol in the cytosol_0. anteisoheptadecanoyl-phosphatidate cytidylyltransferase (EC 2.7.7.41), encoded by fig|1212547.3.peg.213.
- L-Serine + CDP-1,2-dianteisoheptadecanoylglycerol → CMP + 2 H+ + Dianteisoheptadecanoylphosphatidylserine in the cytosol_0. anteisoheptadecanoyl-CDPdiacylglycerol-serine O-phosphatidyltransferase (EC 2.7.8.8), encoded by fig|1212547.3.peg.2748.
- 2 H+ + Dianteisoheptadecanoylphosphatidylserine ⇌ CO2 + Dianteisoheptadecanoylphosphatidylethanolamine in the cytosol_0. anteisoheptadecanoyl-phosphatidylserine decarboxylase (EC 4.1.1.65), encoded by fig|1212547.3.peg.2028 or fig|1212547.3.peg.2892.
- 0.00793966 GSH + 0.00793966 2-Demethylmenaquinone 8 + 0.00793966 Riboflavin + 0.193398 L-Arginine + 0.00793966 K+ + 0.00180606 glycerol teichoic acid (n=45), linked, unsubstituted + 0.00180606 glycerol teichoic acid (n=45), linked, glucose substituted + 0.34746 L-Leucine + 0.00793966 NADP + 0.00858713 Stearoylcardiolipin (B. subtilis) + 0.11104 L-Tyrosine + 41.257 H+ + 0.00858713 Anteisoheptadecanoylcardiolipin (B. subtilis) + 0.0282247 UTP + 0.00793966 Fe2+ + 0.307716 L-Valine + 0.00793966 FAD + 0.409331 Glycine + 0.00828671 dGTP + 0.00793966 Tetrahydrofolate + 0.00858713 Diisoheptadecanoylphosphatidylethanolamine + 0.00180606 Stearoyllipoteichoic acid (n=24), linked, unsubstituted + 0.00793966 Zn2+ + 0.00793966 S-Adenosyl-L-methionine + 0.00180606 Anteisoheptadecanoyllipoteichoic acid (n=24), linked, N-acetyl-D-glucosamine + 0.0819482 L-Histidine + 0.00793966 Spermidine + 0.00180606 Isoheptadecanoyllipoteichoic acid (n=24), linked, glucose substituted + 0.00858713 Dianteisoheptadecanoylphosphatidylethanolamine + 0.00793966 ACP + 0.00180606 Isoheptadecanoyllipoteichoic acid (n=24), linked, N-acetyl-D-glucosamine + 0.00180606 Stearoyllipoteichoic acid (n=24), linked, N-acetyl-D-glucosamine + 0.00180606 Anteisoheptadecanoyllipoteichoic acid (n=24), linked, glucose substituted + 0.186842 L-Threonine + 0.00180606 Isoheptadecanoyllipoteichoic acid (n=24), linked, D-alanine substituted + 0.00793966 fe3 + 0.00793966 Mg + 0.00793966 Pyridoxal phosphate + 0.00180606 glycerol teichoic acid (n=45), linked, D-ala substituted + 0.00180606 Anteisoheptadecanoyllipoteichoic acid (n=24), linked, D-alanine substituted + 0.018592 TTP + 0.216753 L-Serine + 0.00793966 10-Formyltetrahydrofolate + 0.00180606 Isoheptadecanoyllipoteichoic acid (n=24), linked, unsubstituted + 0.00858713 Phosphatidylglycerol dioctadecanoyl + 0.00180606 Bactoprenyl diphosphate + 0.00828671 dCTP + 0.056954 L-Cysteine + 0.113498 L-Methionine + 0.00858713 Dianteisoheptadecanoylphosphatidylglycerol + 0.176189 L-Phenylalanine + Protein biosynthesis + 0.0544956 L-Tryptophan + 0.148326 L-Asparagine + 0.00858713 Diisoheptadecanoylphosphatidylglycerol + 0.00180606 Stearoyllipoteichoic acid (n=24), linked, D-alanine substituted + RNA transcription + 0.00793966 Menaquinone 8 + 0.00858713 phosphatidylethanolamine dioctadecanoyl + 0.261005 L-Glutamine + 0.018592 dATP + 0.00793966 Cu2+ + 0.0261242 CTP + 0.00793966 Cl- + 0.00793966 Co2+ + 0.00858713 Isoheptadecanoylcardiolipin (B. subtilis) + 0.161028 L-Proline + 0.00793966 5-Methyltetrahydrofolate + 0.00793966 Mn2+ + 0.148326 L-Aspartate + 0.00180606 tcam + 41.2914 ATP + 0.00793966 Calomide + 0.00793966 Putrescine + 0.323695 L-Lysine + 0.00793966 NAD + 0.00793966 Siroheme + 0.00793966 Ca2+ + 0.00180606 Anteisoheptadecanoyllipoteichoic acid (n=24), linked, unsubstituted + 0.0424026 GTP + 0.267561 L-Alanine + 0.00180606 Stearoyllipoteichoic acid (n=24), linked, glucose substituted + 0.00793966 CoA + 0.270429 L-Isoleucine + 0.00793966 TPP + 0.00793966 Sulfate + 0.00793966 Ubiquinone-8 + 0.00180606 Peptidoglycan polymer (n subunits) + 0.261005 L-Glutamate + DNA replication + 0.00793966 Heme → 0.00793966 Dimethylbenzimidazole + 0.00793966 Cobinamide + 41.257 ADP + 0.00793966 apo-ACP + 45.354 H2O + 41.2491 Phosphate + 0.00722423 Peptidoglycan polymer (n-1 subunits) + Biomass + 0.184904 PPi in the cytosol_0. GramPositiveBiomass auto biomass, no gene assigned.
- Undecaprenyl-diphospho-N-acetylmuramoyl--N-acetylglucosamine-L-ala-D-glu-meso-2-6-diaminopimeloyl-D-ala-D-ala + Peptidoglycan polymer (n-1 subunits) ⇌ Bactoprenyl diphosphate + Peptidoglycan polymer (n subunits) in the cytosol_0. Peptidoglycan subunit synthesis, encoded by fig|1212547.3.peg.2461.
- Prenol-45n teichoic acid-glucose substituted + Peptidoglycan polymer (n-1 subunits) → H+ + Undecaprenylphosphate + glycerol teichoic acid (n=45), linked, glucose substituted in the cytosol_0. Teichoic acid (glucose substituted) export (EC 3.6.3.40), encoded by unknown gene.
- Prenol-45n teichoic acid + Peptidoglycan polymer (n-1 subunits) → glycerol teichoic acid (n=45), linked, unsubstituted + H+ + Undecaprenylphosphate in the cytosol_0. Teichoic acid (unsubstituted) export (EC 3.6.3.40), encoded by unknown gene.
- Peptidoglycan polymer (n-1 subunits) + Prenol-45n teichoic acid-alanine substituted → Undecaprenylphosphate + glycerol teichoic acid (n=45), linked, D-ala substituted + H+ in the cytosol_0. Teichoic acid (D-alanine substituted) export (EC 3.6.3.40), encoded by unknown gene.
- Glycerol-3-phosphate + CDP-1,2-dianteisoheptadecanoylglycerol → Dianteisoheptadecanoylphosphatidylglycerophosphate + CMP in the cytosol_0. anteisoheptadecanoyl-CDPdiacylglycerol:sn-glycerol-3-phosphate 3-phosphatidyltransferase (EC 2.7.8.5), encoded by unknown gene.
- Dianteisoheptadecanoylphosphatidylglycerophosphate + H2O → Dianteisoheptadecanoylphosphatidylglycerol + H+ + Phosphate in the cytosol_0. anteisoheptadecanoyl-Phosphatidylglycerophosphate phosphohydrolase (EC 3.1.3.27), encoded by unknown gene.
- 2 Dianteisoheptadecanoylphosphatidylglycerol ⇌ Glycerol + Anteisoheptadecanoylcardiolipin (B. subtilis) in the cytosol_0. anteisoheptadecanoyl-cardiolipin synthase, encoded by fig|1212547.3.peg.545 or fig|1212547.3.peg.1970.
- 2 Phosphatidylglycerol dioctadecanoyl ⇌ Glycerol + Stearoylcardiolipin (B. subtilis) in the cytosol_0. stearoyl-cardiolipin synthase, encoded by fig|1212547.3.peg.545 or fig|1212547.3.peg.1970.
- H2O + Glycerophosphoglycerol ⇌ H+ + Glycerol-3-phosphate + Glycerol in the cytosol_0. Glycerophosphodiester phosphodiesterase (Glycerophosphoglycerol) (EC 3.1.4.46), encoded by fig|1212547.3.peg.1968 or fig|1212547.3.peg.2787.
- Glycerol-3-phosphate + Q ⇌ Glycerone-phosphate + QH2 in the cytosol_0. sn-glycerol 3-phosphate:ubiquinone oxidoreductase (EC 1.1.5.3), encoded by fig|1212547.3.peg.1519 or fig|1212547.3.peg.2036 or fig|1212547.3.peg.2079 or fig|1212547.3.peg.178.
- Glycerol-3-phosphate + Chinone ⇌ Glycerone-phosphate + Quinol in the cytosol_0. sn-glycerol 3-phosphate:quinone oxidoreductase (EC 1.1.5.3), encoded by fig|1212547.3.peg.1519 or fig|1212547.3.peg.2079 or fig|1212547.3.peg.178 or fig|1212547.3.peg.2036.
- fa12coa + Glycerol-3-phosphate → CoA + 1-anteisoheptadecanoyl-sn-glycerol 3-phosphate in the cytosol_0. anteisoheptadecanoyl-glycerol-3-phosphate O-acyltransferase (EC 2.3.1.15), encoded by unknown gene.
- Glycerol-3-phosphate + CDP-1,2-diisoheptadecanoylglycerol → Diisoheptadecanoylphosphatidylglycerophosphate + CMP in the cytosol_0. isoheptadecanoyl-CDPdiacylglycerol:sn-glycerol-3-phosphate 3-phosphatidyltransferase (EC 2.7.8.5), encoded by unknown gene.
- H2O + Diisoheptadecanoylphosphatidylglycerophosphate → Phosphate + H+ + Diisoheptadecanoylphosphatidylglycerol in the cytosol_0. isoheptadecanoyl-Phosphatidylglycerophosphate phosphohydrolase (EC 3.1.3.27), encoded by unknown gene.
- 2 Diisoheptadecanoylphosphatidylglycerol ⇌ Glycerol + Isoheptadecanoylcardiolipin (B. subtilis) in the cytosol_0. isoheptadecanoyl-cardiolipin synthase, encoded by fig|1212547.3.peg.545 or fig|1212547.3.peg.1970.
- 2 Phosphatidylglycerol ditetradecanoyl ⇌ Glycerol + Myristoylcardiolipin (B. subtilis) in the cytosol_0. myristoyl-cardiolipin synthase, encoded by fig|1212547.3.peg.1970 or fig|1212547.3.peg.545.
- 2 Diisohexadecanoylphosphatidylglycerol ⇌ Glycerol + Isohexadecanoylcardiolipin (B. subtilis) in the cytosol_0. isohexadecanoyl-cardiolipin synthase, encoded by fig|1212547.3.peg.545 or fig|1212547.3.peg.1970.
- 2 Diisopentadecanoylphosphatidylglycerol ⇌ Glycerol + Isopentadecanoylcardiolipin (B. subtilis) in the cytosol_0. isopentadecanoyl-cardiolipin synthase, encoded by fig|1212547.3.peg.1970 or fig|1212547.3.peg.545.
- 2 Phosphatidylglycerol dihexadecanoyl ⇌ Glycerol + Palmitoylcardiolipin (B. subtilis) in the cytosol_0. palmitoyl-cardiolipin synthase, encoded by fig|1212547.3.peg.545 or fig|1212547.3.peg.1970.
- 2 Diisotetradecanoylphosphatidylglycerol ⇌ Glycerol + Isotetradecanoylcardiolipin (B. subtilis) in the cytosol_0. isotetradecanoyl-cardiolipin synthase, encoded by fig|1212547.3.peg.545 or fig|1212547.3.peg.1970.
- 2 Dianteisopentadecanoylphosphatidylglycerol ⇌ Glycerol + Anteisopentadecanoylcardiolipin (B. subtilis) in the cytosol_0. anteisopentadecanoyl-cardiolipin synthase, encoded by fig|1212547.3.peg.1970 or fig|1212547.3.peg.545.
- 2 H+ + Glycerol-3-phosphate + ocdca → 2-octadecanoyl-sn-glycerol 3-phosphate + H2O in the cytosol_0. Lysophospholipase L2 (2-acylglycerophosphotidate, n-C18:0) (EC 3.1.1.5), encoded by unknown gene.
- ocdca + H+ + 2-octadecanoyl-sn-glycerol 3-phosphate → 1,2-dioctadecanoyl-sn-glycerol 3-phosphate + H2O in the cytosol_0. Phospholipase A1 (phosphatidate, n-C18:0) (periplasm) (EC 3.1.1.32), encoded by unknown gene.
- CTP + 1,2-dioctadecanoyl-sn-glycerol 3-phosphate ⇌ PPi + H+ + CDP-1,2-dioctadecanoylglycerol in the cytosol_0. CDP-diacylglycerol synthetase (n-C18:0) (EC 2.7.7.41), encoded by fig|1212547.3.peg.213.
- L-Serine + CDP-1,2-dioctadecanoylglycerol → CMP + 2 H+ + phosphatidylserine dioctadecanoyl in the cytosol_0. Phosphatidylserine syntase (n-C18:0) (EC 2.7.8.8), encoded by fig|1212547.3.peg.2748.
- 2 H+ + phosphatidylserine dioctadecanoyl ⇌ CO2 + phosphatidylethanolamine dioctadecanoyl in the cytosol_0. Phosphatidylserine decarboxylase (n-C18:0) (EC 4.1.1.65), encoded by fig|1212547.3.peg.2028 or fig|1212547.3.peg.2892.
- ATP + 1,2-Diacyl-sn-glycerol dioctadecanoyl ⇌ ADP + 1,2-dioctadecanoyl-sn-glycerol 3-phosphate in the cytosol_0. diacylglycerol kinase (n-C18:0) (EC 2.7.1.107), encoded by fig|1212547.3.peg.886.
- Glycerol-3-phosphate + fa11coa → 1-isoheptadecanoyl-sn-glycerol 3-phosphate + CoA in the cytosol_0. isoheptadecanoyl-glycerol-3-phosphate O-acyltransferase (EC 2.3.1.15), encoded by unknown gene.
- fa11coa + 1-isoheptadecanoyl-sn-glycerol 3-phosphate → CoA + 1,2-diisoheptadecanoyl-sn-glycerol 3-phosphate + H+ in the cytosol_0. isoheptadecanoyl-1-acylglycerol-3-phosphate O-acyltransferase (EC 2.3.1.51), encoded by unknown gene.
- ATP + 1,2-Diisoheptadecanoyl-sn-glycerol ⇌ ADP + 1,2-diisoheptadecanoyl-sn-glycerol 3-phosphate in the cytosol_0. isoheptadecanoyl-Diacylglycerol kinase (EC 2.7.1.107), encoded by fig|1212547.3.peg.886.
- CTP + 1,2-diisoheptadecanoyl-sn-glycerol 3-phosphate ⇌ PPi + H+ + CDP-1,2-diisoheptadecanoylglycerol in the cytosol_0. isoheptadecanoyl-phosphatidate cytidylyltransferase (EC 2.7.7.41), encoded by fig|1212547.3.peg.213.
- L-Serine + CDP-1,2-diisoheptadecanoylglycerol → CMP + 2 H+ + Diisoheptadecanoylphosphatidylserine in the cytosol_0. isoheptadecanoyl-CDPdiacylglycerol-serine O-phosphatidyltransferase (EC 2.7.8.8), encoded by fig|1212547.3.peg.2748.
- 2 H+ + Diisoheptadecanoylphosphatidylserine ⇌ CO2 + Diisoheptadecanoylphosphatidylethanolamine in the cytosol_0. isoheptadecanoyl-phosphatidylserine decarboxylase (EC 4.1.1.65), encoded by fig|1212547.3.peg.2028 or fig|1212547.3.peg.2892.
- CoA + 2 H+ + 12-methyl-tetra-decanoyl-ACP ⇌ fa4coa + ACP in the cytosol_0. 12-methyl-tetra-decanoyl-ACP:[acyl-carrier-protein] transferase (EC 2.3.1.0), encoded by fig|1212547.3.peg.1033.
- CoA + 2 H+ + 12-methyl-tridecanoyl-ACP ⇌ fa1coa + ACP in the cytosol_0. 12-methyl-tridecanoyl-ACP:[acyl-carrier-protein] transferase (EC 2.3.1.0), encoded by fig|1212547.3.peg.1033.
- CoA + 2 H+ + 15-methyl-hexa-decanoyl-ACP ⇌ fa11coa + ACP in the cytosol_0. 15-methyl-hexa-decanoyl-ACP:[acyl-carrier-protein] transferase (EC 2.3.1.0), encoded by fig|1212547.3.peg.1033.
- Isovaleryl-CoA + ACP ⇌ CoA + H+ + isovaleryl-ACP in the cytosol_0. 3-methylbutanoyl-CoA:[acyl-carrier-protein] transferase (EC 2.3.1.0), encoded by fig|1212547.3.peg.1033.
- Malonyl-acyl-carrierprotein- + isovaleryl-ACP → CO2 + ACP + 5-methyl-3-oxo-hexanoyl-ACP in the cytosol_0. 3-methylbutanoyl-ACP:malonyl-[acyl-carrier-protein] C-acyltransferase (decarboxylating) (EC 2.3.1.0), encoded by fig|1212547.3.peg.1035 and (fig|1212547.3.peg.1775 or fig|1212547.3.peg.1031).
- NADPH + H+ + 5-methyl-3-oxo-hexanoyl-ACP ⇌ NADP + 5-methyl-3-hydroxy-hexanoyl-ACP in the cytosol_0. 5-methyl-3-oxo-hexanoyl-ACP:NADP+ oxidoreductase (EC 1.1.1.0), encoded by fig|1212547.3.peg.1124 or fig|1212547.3.peg.532 or fig|1212547.3.peg.1110 or fig|1212547.3.peg.635 or fig|1212547.3.peg.1034.
- 5-methyl-3-hydroxy-hexanoyl-ACP → 5-methyl-trans-hex-2-enoyl-ACP + H2O in the cytosol_0. 5-methyl-3-hydroxy-hexanoyl-ACP hydro-lyase (EC 4.2.1.0), encoded by unknown gene.
- H+ + 5-methyl-trans-hex-2-enoyl-ACP + NADPH → 5-methyl-hexanoyl-ACP + NADP in the cytosol_0. 5-methyl-trans-hex-2-enoyl-ACP:NADP+ oxidoreductase (A-specific) (EC 1.3.1.0), encoded by unknown gene.
- Malonyl-acyl-carrierprotein- + 5-methyl-hexanoyl-ACP → CO2 + ACP + 7-methyl-3-oxo-octanoyl-ACP in the cytosol_0. 5-methyl-hexanoyl-ACP:malonyl-[acyl-carrier-protein] C-acyltransferase (decarboxylating) (EC 2.3.1.0), encoded by fig|1212547.3.peg.1035 and (fig|1212547.3.peg.1031 or fig|1212547.3.peg.1775).
- NADPH + H+ + 7-methyl-3-oxo-octanoyl-ACP ⇌ NADP + 7-methyl-3-hydroxy-octanoyl-ACP in the cytosol_0. 7-methyl-3-oxo-octanoyl-ACP:NADP+ oxidoreductase (EC 1.1.1.0), encoded by fig|1212547.3.peg.1110 or fig|1212547.3.peg.635 or fig|1212547.3.peg.1034 or fig|1212547.3.peg.532 or fig|1212547.3.peg.1124.
- 7-methyl-3-hydroxy-octanoyl-ACP → 7-methyl-trans-oct-2-enoyl-ACP + H2O in the cytosol_0. 7-methyl-3-hydroxy-octanoyl-ACP hydro-lyase (EC 4.2.1.0), encoded by unknown gene.
- 7-methyl-trans-oct-2-enoyl-ACP + NADPH + H+ → 7-methyl-octanoyl-ACP + NADP in the cytosol_0. 7-methyl-trans-oct-2-enoyl-ACP:NADP+ oxidoreductase (A-specific) (EC 1.3.1.0), encoded by unknown gene.
- Malonyl-acyl-carrierprotein- + 7-methyl-octanoyl-ACP → CO2 + ACP + 9-methyl-3-oxo-decanoyl-ACP in the cytosol_0. 7-methyl-octanoyl-ACP:malonyl-[acyl-carrier-protein] C-acyltransferase (decarboxylating) (EC 2.3.1.0), encoded by fig|1212547.3.peg.1035 and (fig|1212547.3.peg.1031 or fig|1212547.3.peg.1775).
- NADPH + H+ + 9-methyl-3-oxo-decanoyl-ACP ⇌ NADP + 9-methyl-3-hydroxy-decanoyl-ACP in the cytosol_0. 9-methyl-3-oxo-decanoyl-ACP:NADP+ oxidoreductase (EC 1.1.1.0), encoded by fig|1212547.3.peg.1110 or fig|1212547.3.peg.1034 or fig|1212547.3.peg.635 or fig|1212547.3.peg.532 or fig|1212547.3.peg.1124.
- 9-methyl-3-hydroxy-decanoyl-ACP → 9-methyl-trans-dec-2-enoyl-ACP + H2O in the cytosol_0. 9-methyl-3-hydroxy-decanoyl-ACP hydro-lyase (EC 4.2.1.0), encoded by unknown gene.
- NADPH + 9-methyl-trans-dec-2-enoyl-ACP + H+ → NADP + 9-methyl-decanoyl-ACP in the cytosol_0. 9-methyl-trans-dec-2-enoyl-ACP:NADP+ oxidoreductase (A-specific) (EC 1.3.1.0), encoded by unknown gene.
- Malonyl-acyl-carrierprotein- + 9-methyl-decanoyl-ACP → CO2 + ACP + 11-methyl-3-oxo-dodecanoyl-ACP in the cytosol_0. 9-methyl-decanoyl-ACP:malonyl-[acyl-carrier-protein] C-acyltransferase (decarboxylating) (EC 2.3.1.0), encoded by (fig|1212547.3.peg.1031 or fig|1212547.3.peg.1775) and fig|1212547.3.peg.1035.
- NADPH + H+ + 11-methyl-3-oxo-dodecanoyl-ACP ⇌ NADP + 11-methyl-3-hydroxy-dodecanoyl-ACP in the cytosol_0. 11-methyl-3-oxo-dodecanoyl-ACP:NADP+ oxidoreductase (EC 1.1.1.0), encoded by fig|1212547.3.peg.532 or fig|1212547.3.peg.1124 or fig|1212547.3.peg.1110 or fig|1212547.3.peg.1034 or fig|1212547.3.peg.635.
- 11-methyl-3-hydroxy-dodecanoyl-ACP → 11-methyl-trans-dodec-2-enoyl-ACP + H2O in the cytosol_0. 11-methyl-3-hydroxy-dodecanoyl-ACP hydro-lyase (EC 4.2.1.0), encoded by unknown gene.
- 11-methyl-trans-dodec-2-enoyl-ACP + H+ + NADPH → 11-methyl-dodecanoyl-ACP + NADP in the cytosol_0. 11-methyl-trans-dodec-2-enoyl-ACP:NADP+ oxidoreductase (A-specific) (EC 1.3.1.0), encoded by unknown gene.
- Malonyl-acyl-carrierprotein- + 11-methyl-dodecanoyl-ACP → CO2 + ACP + 13-methyl-3-oxo-tetra-decanoyl-ACP in the cytosol_0. 11-methyl-dodecanoyl-ACP:malonyl-[acyl-carrier-protein] C-acyltransferase (decarboxylating) (EC 2.3.1.0), encoded by (fig|1212547.3.peg.1775 or fig|1212547.3.peg.1031) and fig|1212547.3.peg.1035.
- NADPH + H+ + 13-methyl-3-oxo-tetra-decanoyl-ACP ⇌ NADP + 13-methyl-3-hydroxy-tetra-decanoyl-ACP in the cytosol_0. 13-methyl-3-oxo-tetra-decanoyl-ACP:NADP+ oxidoreductase (EC 1.1.1.0), encoded by fig|1212547.3.peg.1034 or fig|1212547.3.peg.635 or fig|1212547.3.peg.1110 or fig|1212547.3.peg.1124 or fig|1212547.3.peg.532.
- 13-methyl-3-hydroxy-tetra-decanoyl-ACP → H2O + 13-methyl-trans-tetra-dec-2-enoyl-ACP in the cytosol_0. 13-methyl-3-hydroxy-tetra-decanoyl-ACP hydro-lyase (EC 4.2.1.0), encoded by unknown gene.
- 13-methyl-trans-tetra-dec-2-enoyl-ACP + H+ + NADPH → NADP + 13-methyl-tetra-decanoyl-ACP in the cytosol_0. 13-methyl-trans-tetra-dec-2-enoyl-ACP:NADP+ oxidoreductase (A-specific) (EC 1.3.1.0), encoded by unknown gene.
- Malonyl-acyl-carrierprotein- + 13-methyl-tetra-decanoyl-ACP → CO2 + ACP + 15-methyl-3-oxo-hexa-decanoyl-ACP in the cytosol_0. 13-methyl-tetra-decanoyl-ACP:malonyl-[acyl-carrier-protein] C-acyltransferase (decarboxylating) (EC 2.3.1.0), encoded by (fig|1212547.3.peg.1031 or fig|1212547.3.peg.1775) and fig|1212547.3.peg.1035.
- NADPH + H+ + 15-methyl-3-oxo-hexa-decanoyl-ACP ⇌ NADP + 15-methyl-3-hydroxy-hexa-decanoyl-ACP in the cytosol_0. 15-methyl-3-oxo-hexa-decanoyl-ACP:NADP+ oxidoreductase (EC 1.1.1.0), encoded by fig|1212547.3.peg.1110 or fig|1212547.3.peg.1034 or fig|1212547.3.peg.635 or fig|1212547.3.peg.532 or fig|1212547.3.peg.1124.
- 15-methyl-3-hydroxy-hexa-decanoyl-ACP → H2O + 15-methyl-trans-hexa-dec-2-enoyl-ACP in the cytosol_0. 15-methyl-3-hydroxy-hexa-decanoyl-ACP hydro-lyase (EC 4.2.1.0), encoded by unknown gene.
- H+ + 15-methyl-trans-hexa-dec-2-enoyl-ACP + NADPH → 15-methyl-hexa-decanoyl-ACP + NADP in the cytosol_0. 15-methyl-trans-hexa-dec-2-enoyl-ACP:NADP+ oxidoreductase (A-specific) (EC 1.3.1.0), encoded by unknown gene.
- NADPH + H+ + 4-methyl-3-oxo-pentanoyl-ACP ⇌ NADP + 4-methyl-3-hydroxy-pentanoyl-ACP in the cytosol_0. 4-methyl-3-oxo-pentanoyl-ACP:NADP+ oxidoreductase (EC 1.1.1.0), encoded by fig|1212547.3.peg.1110 or fig|1212547.3.peg.1034 or fig|1212547.3.peg.635 or fig|1212547.3.peg.1124 or fig|1212547.3.peg.532.
- NADPH + H+ + 4-methyl-3-oxo-hexanoyl-ACP ⇌ NADP + 4-methyl-3-hydroxy-hexanoyl-ACP in the cytosol_0. 4-methyl-3-oxo-hexanoyl-ACP:NADP+ oxidoreductase (EC 1.1.1.0), encoded by fig|1212547.3.peg.1124 or fig|1212547.3.peg.532 or fig|1212547.3.peg.1110 or fig|1212547.3.peg.635 or fig|1212547.3.peg.1034.
- 4-methyl-3-hydroxy-hexanoyl-ACP → H2O + 4-methyl-trans-hex-2-enoyl-ACP in the cytosol_0. 4-methyl-3-hydroxy-hexanoyl-ACP hydro-lyase (EC 4.2.1.0), encoded by unknown gene.
- 4-methyl-trans-hex-2-enoyl-ACP + NADPH + H+ → NADP + 4-methyl-hexanoyl-ACP in the cytosol_0. 4-methyl-trans-hex-2-enoyl-ACP:NADP+ oxidoreductase (A-specific) (EC 1.3.1.0), encoded by unknown gene.
- Malonyl-acyl-carrierprotein- + 4-methyl-hexanoyl-ACP → CO2 + ACP + 6-methyl-3-oxo-octanoyl-ACP in the cytosol_0. 4-methyl-hexanoyl-ACP:malonyl-[acyl-carrier-protein] C-acyltransferase (decarboxylating) (EC 2.3.1.0), encoded by fig|1212547.3.peg.1035 and (fig|1212547.3.peg.1775 or fig|1212547.3.peg.1031).
- NADPH + H+ + 6-methyl-3-oxo-octanoyl-ACP ⇌ NADP + 6-methyl-3-hydroxy-octanoyl-ACP in the cytosol_0. 6-methyl-3-oxo-octanoyl-ACP:NADP+ oxidoreductase (EC 1.1.1.0), encoded by fig|1212547.3.peg.532 or fig|1212547.3.peg.1124 or fig|1212547.3.peg.1110 or fig|1212547.3.peg.1034 or fig|1212547.3.peg.635.
- 6-methyl-3-hydroxy-octanoyl-ACP → H2O + 6-methyl-trans-oct-2-enoyl-ACP in the cytosol_0. 6-methyl-3-hydroxy-octanoyl-ACP hydro-lyase (EC 4.2.1.0), encoded by unknown gene.
- NADPH + 6-methyl-trans-oct-2-enoyl-ACP + H+ → NADP + 6-methyl-octanoyl-ACP in the cytosol_0. 6-methyl-trans-oct-2-enoyl-ACP:NADP+ oxidoreductase (A-specific) (EC 1.3.1.0), encoded by unknown gene.
- Malonyl-acyl-carrierprotein- + 6-methyl-octanoyl-ACP → CO2 + ACP + 8-methyl-3-oxo-decanoyl-ACP in the cytosol_0. 6-methyl-octanoyl-ACP:malonyl-[acyl-carrier-protein] C-acyltransferase (decarboxylating) (EC 2.3.1.0), encoded by (fig|1212547.3.peg.1031 or fig|1212547.3.peg.1775) and fig|1212547.3.peg.1035.
- NADPH + H+ + 8-methyl-3-oxo-decanoyl-ACP ⇌ NADP + 8-methyl-3-hydroxy-decanoyl-ACP in the cytosol_0. 8-methyl-3-oxo-decanoyl-ACP:NADP+ oxidoreductase (EC 1.1.1.0), encoded by fig|1212547.3.peg.635 or fig|1212547.3.peg.1034 or fig|1212547.3.peg.1110 or fig|1212547.3.peg.532 or fig|1212547.3.peg.1124.
- 8-methyl-3-hydroxy-decanoyl-ACP → H2O + 8-methyl-trans-dec-2-enoyl-ACP in the cytosol_0. 8-methyl-3-hydroxy-decanoyl-ACP hydro-lyase (EC 4.2.1.0), encoded by unknown gene.
- 8-methyl-trans-dec-2-enoyl-ACP + H+ + NADPH → NADP + 8-methyl-decanoyl-ACP in the cytosol_0. 8-methyl-trans-dec-2-enoyl-ACP:NADP+ oxidoreductase (A-specific) (EC 1.3.1.0), encoded by unknown gene.
- Malonyl-acyl-carrierprotein- + 8-methyl-decanoyl-ACP → CO2 + ACP + 10-methyl-3-oxo-dodecanoyl-ACP in the cytosol_0. 8-methyl-decanoyl-ACP:malonyl-[acyl-carrier-protein] C-acyltransferase (decarboxylating) (EC 2.3.1.0), encoded by fig|1212547.3.peg.1035 and (fig|1212547.3.peg.1775 or fig|1212547.3.peg.1031).
- NADPH + H+ + 10-methyl-3-oxo-dodecanoyl-ACP ⇌ NADP + 10-methyl-3-hydroxy-dodecanoyl-ACP in the cytosol_0. 10-methyl-3-oxo-dodecanoyl-ACP:NADP+ oxidoreductase (EC 1.1.1.0), encoded by fig|1212547.3.peg.1124 or fig|1212547.3.peg.532 or fig|1212547.3.peg.1034 or fig|1212547.3.peg.635 or fig|1212547.3.peg.1110.
- 10-methyl-3-hydroxy-dodecanoyl-ACP → H2O + 10-methyl-trans-dodec-2-enoyl-ACP in the cytosol_0. 10-methyl-3-hydroxy-dodecanoyl-ACP hydro-lyase (EC 4.2.1.0), encoded by unknown gene.
- H+ + NADPH + 10-methyl-trans-dodec-2-enoyl-ACP → 10-methyl-dodecanoyl-ACP + NADP in the cytosol_0. 10-methyl-trans-dodec-2-enoyl-ACP:NADP+ oxidoreductase (A-specific) (EC 1.3.1.0), encoded by unknown gene.
- Malonyl-acyl-carrierprotein- + 10-methyl-dodecanoyl-ACP → CO2 + ACP + 12-methyl-3-oxo-tetra-decanoyl-ACP in the cytosol_0. 10-methyl-dodecanoyl-ACP:malonyl-[acyl-carrier-protein] C-acyltransferase (decarboxylating) (EC 2.3.1.0), encoded by fig|1212547.3.peg.1035 and (fig|1212547.3.peg.1775 or fig|1212547.3.peg.1031).
- NADPH + H+ + 12-methyl-3-oxo-tetra-decanoyl-ACP ⇌ NADP + 12-methyl-3-hydroxy-tetra-decanoyl-ACP in the cytosol_0. 12-methyl-3-oxo-tetra-decanoyl-ACP:NADP+ oxidoreductase (EC 1.1.1.0), encoded by fig|1212547.3.peg.1110 or fig|1212547.3.peg.635 or fig|1212547.3.peg.1034 or fig|1212547.3.peg.532 or fig|1212547.3.peg.1124.